Pantothenate and CoA biosynthesis in an organism or community that the file does not name
Subsystem of bin8.mdl (vicru93/Community-scale-metabolic-modelling-in-AD), a genome-scale metabolic model of an organism or community that the file does not name. It holds 11 reactions and 10 genes.
The model file names no subsystems; reactions are grouped by the subsystem or pathway that their identifiers have in BiGG, VMH, KEGG or MetaCyc, so a group may be only a fragment of its pathway.

1. ATP:dephospho-CoA 3'-phosphotransferase (rxn00100_c0), EC 2.7.1.24
   ATP + Dephospho-CoA => ADP + CoA + H+  (cytosol)
   Genes: bin8_SPAdes_re-assembly_contigs.fa_assembly.RAST.CDS.1040_mRNA and bin8_SPAdes_re-assembly_contigs.fa_assembly.RAST.CDS.1040

2. ATP:pantothenate 4'-phosphotransferase (rxn12510_c0), EC 2.7.1.33
   ATP + PAN => ADP + H+ + 4-phosphopantothenate  (cytosol)
   Genes: bin8_SPAdes_re-assembly_contigs.fa_assembly.RAST.CDS.1258_mRNA and bin8_SPAdes_re-assembly_contigs.fa_assembly.RAST.CDS.1258

3. (R)-4'-Phosphopantothenate:L-cysteine ligase (rxn09177_c0), EC 6.3.2.5
   CTP + L-Cysteine + 4-phosphopantothenate => PPi + CMP + 2 H+ + (R)-4'-Phosphopantothenoyl-L-cysteine  (cytosol)
   Genes: bin8_SPAdes_re-assembly_contigs.fa_assembly.RAST.CDS.522

4. N-[(R)-4'-Phosphopantothenoyl]-L-cysteine carboxy-lyase (rxn02341_c0), EC 4.1.1.36
   H+ + (R)-4'-Phosphopantothenoyl-L-cysteine => CO2 + Phosphopantetheine  (cytosol)
   Genes: bin8_SPAdes_re-assembly_contigs.fa_assembly.RAST.CDS.522

5. (R)-4'-Phosphopantothenate:L-cysteine ligase (rxn12512_c0), EC 6.3.2.5, 6.3.2.51
   ATP + L-Cysteine + 4-phosphopantothenate => PPi + AMP + 2 H+ + (R)-4'-Phosphopantothenoyl-L-cysteine  (cytosol)
   Genes: bin8_SPAdes_re-assembly_contigs.fa_assembly.RAST.CDS.522

6. ATP:pantothenate 4'-phosphotransferase (rxn03047_c0), EC 2.7.1.33
   ATP + N-Pantothenoylcysteine => ADP + H+ + (R)-4'-Phosphopantothenoyl-L-cysteine  (cytosol)
   Genes: bin8_SPAdes_re-assembly_contigs.fa_assembly.RAST.CDS.1258_mRNA and bin8_SPAdes_re-assembly_contigs.fa_assembly.RAST.CDS.1258

7. ATP:pantothenate 4'-phosphotransferase (rxn02128_c0), EC 2.7.1.34, 2.7.1.33
   ATP + Pantetheine => ADP + H+ + Phosphopantetheine  (cytosol)
   Genes: bin8_SPAdes_re-assembly_contigs.fa_assembly.RAST.CDS.1258_mRNA and bin8_SPAdes_re-assembly_contigs.fa_assembly.RAST.CDS.1258

8. 2,3-Dihydroxy-3-methylbutanoate:NADP+ oxidoreductase (isomerizing) (rxn02186_c0), EC 1.1.1.86
   NADPH + H+ + ALCTT <=> NADP + 2,3-Dihydroxy-isovalerate  (cytosol)
   Genes: bin8_SPAdes_re-assembly_contigs.fa_assembly.RAST.CDS.966

9. 2,3-Dihydroxy-3-methylbutanoate hydro-lyase (rxn00898_c0), EC 4.2.1.9
   2,3-Dihydroxy-isovalerate => H2O + 3-Methyl-2-oxobutanoate  (cytosol)
   Genes: bin8_SPAdes_re-assembly_contigs.fa_assembly.RAST.CDS.319_mRNA and bin8_SPAdes_re-assembly_contigs.fa_assembly.RAST.CDS.319

10. 5,10-Methylenetetrahydrofolate:3-methyl-2-oxobutanoate hydroxymethyltransferase (rxn00912_c0), EC 2.1.2.11
   H2O + 3-Methyl-2-oxobutanoate + 5-10-Methylenetetrahydrofolate <=> Tetrahydrofolate + 2-Dehydropantoate  (cytosol)
   Genes: bin8_SPAdes_re-assembly_contigs.fa_assembly.RAST.CDS.408 and bin8_SPAdes_re-assembly_contigs.fa_assembly.RAST.CDS.408_mRNA

11. CoA:apo-[acyl-carrier-protein] pantetheinephosphotransferase (rxn06023_c0), EC 2.7.8.7, 2.7.8.-
   CoA + apo-ACP => Adenosine 3-5-bisphosphate + ACP  (cytosol)